Galactose metabolism in Helicobacter pylori (strain Sat464)
Subsystem of Path2Models BMID000000142474, a genome-scale metabolic model of Helicobacter pylori (strain Sat464). It holds 5 reactions and 4 genes.
The model assigns no subsystems; reactions are grouped by the KEGG pathway of their KEGG reaction, so a group may be only a fragment of its pathway. Arrows are two-way because the pipeline did not curate directions.

1. alpha-D-Glucose 1-phosphate 1,6-phosphomutase, EC 5.4.2.10, 5.4.2.2, 5.4.2.5, 5.4.2.6, 5.4.2.8
   alpha-D-glucose 6-phosphate(2-) <-> alpha-D-glucose 1-phosphate(2-)  (intracellular)
   Genes: HPSAT_06165

2. UTP:alpha-D-glucose-1-phosphate uridylyltransferase, EC 2.7.7.9
   H(+) + diphosphate(3-) + UDP-D-glucose(2-) <-> H(+) + UTP (3-) + alpha-D-glucose 1-phosphate(2-)  (intracellular)
   Genes: HPSAT_03560

3. ATP:alpha-D-glucose 6-phosphotransferase, EC 2.7.1.1, 2.7.1.2
   H(+) + alpha-D-glucose 6-phosphate(2-) + ADP <-> ATP + alpha-D-glucose  (intracellular)
   Genes: HPSAT_05270

4. alpha-D-Glucose 6-phosphate phosphohydrolase, EC 3.1.3.9
   H2O + alpha-D-glucose 6-phosphate(2-) <-> phosphate + alpha-D-glucose  (intracellular)
   Genes: HPSAT_05270

5. UDP-glucose 4-epimerase, EC 5.1.3.2
   UDP-D-glucose(2-) <-> UDP-alpha-D-galactose  (intracellular)
   Genes: HPSAT_05225

Genes: HPSAT_06165, HPSAT_05270, HPSAT_03560, HPSAT_05225